Pathway: Lipoic acid metabolism - Rickettsia rickettsii Hauke
KEGG pathway rrh00785
Organism: Rickettsia rickettsii Hauke (Prokaryotes > Bacteria > Alphaproteobacteria > Rickettsia)
Projected from a reference pathway through KEGG orthologs, so not all of it need apply to this organism.
Class: Metabolism > Metabolism of cofactors and vitamins

Pyruvate oxidation, pyruvate => acetyl-CoA (module M00307, complete in this genome)
(1) Pyruvate + Thiamin diphosphate => 2-(alpha-Hydroxyethyl)thiamine diphosphate. Pyruvate + Thiamin diphosphate <=> 2-(alpha-Hydroxyethyl)thiamine diphosphate + CO2 (R00014, EC 1.2.4.1). Catalysed by pyruvate dehydrogenase E1 component subunit alpha: RPM_01950; pyruvate dehydrogenase E1 component subunit beta: RPM_01955.
(2) 2-(alpha-Hydroxyethyl)thiamine diphosphate + Enzyme N6-(lipoyl)lysine <=> [Dihydrolipoyllysine-residue acetyltransferase] S-acetyldihydrolipoyllysine + Thiamin diphosphate (R03270, EC 1.2.4.1). Catalysed by pyruvate dehydrogenase E1 component subunit alpha: RPM_01950; pyruvate dehydrogenase E1 component subunit beta: RPM_01955.
(3) [Dihydrolipoyllysine-residue acetyltransferase] S-acetyldihydrolipoyllysine => Acetyl-CoA + Enzyme N6-(dihydrolipoyl)lysine. Acetyl-CoA + Enzyme N6-(dihydrolipoyl)lysine <=> CoA + [Dihydrolipoyllysine-residue acetyltransferase] S-acetyldihydrolipoyllysine (R02569, EC 2.3.1.12). Catalysed by pyruvate dehydrogenase E2 component (dihydrolipoyllysine-residue acetyltransferase): RPM_03895.
  Alternative to steps 1-3: Pyruvate => Acetyl-CoA. Pyruvate + CoA + NAD+ <=> Acetyl-CoA + CO2 + NADH + H+ (R00209, EC 1.2.1.104). Catalysed by pyruvate dehydrogenase E1 component subunit alpha: RPM_01950; pyruvate dehydrogenase E1 component subunit beta: RPM_01955; dihydrolipoyl dehydrogenase: RPM_04295, RPM_06795; pyruvate dehydrogenase E2 component (dihydrolipoyllysine-residue acetyltransferase): RPM_03895.
(4) Enzyme N6-(dihydrolipoyl)lysine <=> Enzyme N6-(lipoyl)lysine. Enzyme N6-(dihydrolipoyl)lysine + NAD+ <=> Enzyme N6-(lipoyl)lysine + NADH + H+ (R07618, EC 1.8.1.4). Catalysed by dihydrolipoyl dehydrogenase: RPM_04295, RPM_06795.

Lipoic acid biosynthesis, plants and bacteria, octanoyl-ACP => dihydrolipoyl-E2/H (module M00881, complete in this genome)
(1) Octanoyl-[acp] => [Lipoyl-carrier protein E2]-N6-octanoyl-L-lysine. Octanoyl-[acp] + Lipoyl-carrier protein E2 <=> [Lipoyl-carrier protein E2]-N6-octanoyl-L-lysine + Acyl-carrier protein (R12427, EC 2.3.1.181). Catalysed by lipoyl(octanoyl) transferase: RPM_07475.
(2) [Lipoyl-carrier protein E2]-N6-octanoyl-L-lysine => Enzyme N6-(dihydrolipoyl)lysine. [Lipoyl-carrier protein E2]-N6-octanoyl-L-lysine + [Fe-S] cluster scaffold protein carrying a [4Fe-4S]2+ cluster + 2 S-Adenosyl-L-methionine + 2 Reduced [2Fe-2S] ferredoxin + 8 H+ <=> Enzyme N6-(dihydrolipoyl)lysine + [Fe-S] cluster scaffold protein + 2 Hydrogen sulfide + 4 Fe2+ + 2 L-Methionine + 2 5'-Deoxyadenosine + 2 Oxidized [2Fe-2S] ferredoxin (R12423, EC 2.8.1.8). Catalysed by lipoyl synthase: RPM_06330.
(3) From the substrate of step 1: Octanoyl-[acp] => [Glycine cleavage system H]-N6-octanoyl-L-lysine. Octanoyl-[acp] + Glycine cleavage system H <=> [Glycine cleavage system H]-N6-octanoyl-L-lysine + Acyl-carrier protein (R12428, EC 2.3.1.181). Catalysed by lipoyl(octanoyl) transferase: RPM_07475.
(4) [Glycine cleavage system H]-N6-octanoyl-L-lysine => Dihydrolipoylprotein. [Glycine cleavage system H]-N6-octanoyl-L-lysine + [Fe-S] cluster scaffold protein carrying a [4Fe-4S]2+ cluster + 2 S-Adenosyl-L-methionine + 2 Reduced [2Fe-2S] ferredoxin + 8 H+ <=> Dihydrolipoylprotein + [Fe-S] cluster scaffold protein + 2 Hydrogen sulfide + 4 Fe2+ + 2 L-Methionine + 2 5'-Deoxyadenosine + 2 Oxidized [2Fe-2S] ferredoxin (R12424, EC 2.8.1.8). Catalysed by lipoyl synthase: RPM_06330.

Further reactions
  Dihydrolipoylprotein <=> Lipoylprotein. Dihydrolipoylprotein + NAD+ <=> Lipoylprotein + NADH + H+ (R03815, EC 1.8.1.4). Catalysed by dihydrolipoyl dehydrogenase: RPM_04295, RPM_06795.
  2-Oxoglutarate + Thiamin diphosphate => 3-Carboxy-1-hydroxypropyl-ThPP. 2-Oxoglutarate + Thiamin diphosphate <=> 3-Carboxy-1-hydroxypropyl-ThPP + CO2 (R00621, EC 1.2.4.2). Catalysed by 2-oxoglutarate dehydrogenase E1 component: sucA (RPM_01295).
  3-Carboxy-1-hydroxypropyl-ThPP + Enzyme N6-(lipoyl)lysine <=> [Dihydrolipoyllysine-residue succinyltransferase] S-succinyldihydrolipoyllysine + Thiamin diphosphate (R03316, EC 1.2.4.2). Catalysed by 2-oxoglutarate dehydrogenase E1 component: sucA.
  [Dihydrolipoyllysine-residue succinyltransferase] S-glutaryldihydrolipoyllysine => Enzyme N6-(dihydrolipoyl)lysine + Glutaryl-CoA. Glutaryl-CoA + Enzyme N6-(dihydrolipoyl)lysine <=> CoA + [Dihydrolipoyllysine-residue succinyltransferase] S-glutaryldihydrolipoyllysine (R02571, EC 2.3.1.61). Catalysed by 2-oxoglutarate dehydrogenase E2 component (dihydrolipoamide succinyltransferase): RPM_01285.
  [Dihydrolipoyllysine-residue succinyltransferase] S-succinyldihydrolipoyllysine => Succinyl-CoA + Enzyme N6-(dihydrolipoyl)lysine. Succinyl-CoA + Enzyme N6-(dihydrolipoyl)lysine <=> CoA + [Dihydrolipoyllysine-residue succinyltransferase] S-succinyldihydrolipoyllysine (R02570, EC 2.3.1.61). Catalysed by 2-oxoglutarate dehydrogenase E2 component (dihydrolipoamide succinyltransferase): RPM_01285.

Modules complete in this genome
  Pyruvate oxidation, pyruvate => acetyl-CoA (M00307)
  Lipoic acid biosynthesis, plants and bacteria, octanoyl-ACP => dihydrolipoyl-E2/H (M00881)
